Sterol Biosynthesis in Vagococcus fluvialis bH819
Subsystem of EMBL GEMs Vagococcus fluvialis bH819, a genome-scale metabolic model of Vagococcus fluvialis bH819. It holds 6 reactions and 3 genes.
The model file names no subsystems; reactions are grouped by the subsystem or pathway that their identifiers have in BiGG, VMH, KEGG or MetaCyc, so a group may be only a fragment of its pathway.

1. Mevalonate kinase  atp (MEVK1), EC 2.7.1.36
   ATP + R Mevalonate → ADP + H+ + R 5 Phosphomevalonate  (cytosol)
   Genes: WP_086950278.1

2. Phosphomevalonate kinase (PMEVK), EC 2.7.4.2
   ATP + R 5 Phosphomevalonate → ADP + R 5 Diphosphomevalonate  (cytosol)
   Genes: WP_086950280.1

3. Diphosphomevalonate decarboxylase (DPMVD), EC 4.1.1.33
   ATP + R 5 Diphosphomevalonate → ADP + CO2 + Isopentenyl diphosphate + Phosphate  (cytosol)
   Genes: WP_086950279.1

4. Mevalonate kinase  ctp (MEVK2), EC 2.7.1.36
   CTP + R Mevalonate → CDP + H+ + R 5 Phosphomevalonate  (cytosol)
   Genes: WP_086950278.1

5. Mevalonate kinase  gtp (MEVK3), EC 2.7.1.36
   GTP + R Mevalonate → GDP + H+ + R 5 Phosphomevalonate  (cytosol)
   Genes: WP_086950278.1

6. Mevalonate kinase  utp (MEVK4), EC 2.7.1.36
   UTP + R Mevalonate → H+ + UDP + R 5 Phosphomevalonate  (cytosol)
   Genes: WP_086950278.1

Genes: WP_086950279.1, WP_086950278.1, WP_086950280.1